Isoquinoline alkaloid biosynthesis in Propionibacterium acnes ATCC 11828
Subsystem of Path2Models BMID000000142458, a genome-scale metabolic model of Propionibacterium acnes ATCC 11828. It holds 3 reactions and 2 genes.
The model assigns no subsystems; reactions are grouped by the KEGG pathway of their KEGG reaction, so a group may be only a fragment of its pathway. Arrows are two-way because the pipeline did not curate directions.

- H2O + dopamine + dioxygen <-> 3,4-dihydroxyphenylacetaldehyde + NH4(+) + hydrogen peroxide in the intracellular. 4-(2-Aminoethyl)-1,2-benzenediol:oxygen oxidoreductase(deaminating)(flavin-containing) (EC 1.4.3.21, 1.4.3.4, 1.4.3.6, 1.4.9.2), encoded by TIIST44_05945.
- H(+) + H2O + dioxygen + L-tyrosine zwitterion <-> H(+) + NH4(+) + 3-(4-hydroxyphenyl)pyruvate + hydrogen peroxide in the intracellular. L-Tyrosine:oxygen oxidoreductase (deaminating) (EC 1.4.3.2), encoded by TIIST44_08870.
- 2-oxoglutarate + L-tyrosine zwitterion <-> 3-(4-hydroxyphenyl)pyruvate + L-glutamate in the intracellular. L-tyrosine:2-oxoglutarate aminotransferase (EC 2.6.1.1, 2.6.1.5, 2.6.1.57, 2.6.1.9), encoded by TIIST44_08870.

Genes: TIIST44_05945, TIIST44_08870